One subsystem of Pantoea.dispersa_28_model (LanCong07/maize), a genome-scale metabolic model of Pantoea dispersa: 3 reactions.
The model file names no subsystems; reactions are grouped by the subsystem or pathway that their identifiers have in BiGG, VMH, KEGG or MetaCyc, so a group may be only a fragment of its pathway.

1. DTTP cytidine 5'-phosphotransferase
   Cytidine + DTTP <-> CMP + DTDP + H+  (cytosol)

2. CTP synthase  NH3, EC 6.3.4.2
   ATP + Ammonium + UTP -> ADP + CTP + 2 H+ + Phosphate  (cytosol)
   Rhea 16597, 16598; KEGG R00571; MetaNetX MNXR96944

3. Cytidylate kinase (dCMP,dGTP)
   Cytidine + DGTP <-> CMP + DGDP + H+  (cytosol)

Subsystem: Nucleotide Metabolism